ModelinRefCondition_btocophe_c (bgoli/cbmpy-dev): Ubiquinone and other pterpenoids biosynthesis
Organism: an organism or community that the file does not name
7 reactions.
The model file names no subsystems; reactions are grouped by the subsystem or pathway that their identifiers have in BiGG, VMH, KEGG or MetaCyc, so a group may be only a fragment of its pathway.

reaction | equation | compartment | EC | gene rule | PMID
1,4-dihydroxy-2-naphthoate phytyltransferase | 2 Oxidized ferredoxin + Phytyl diphosphate + 1,4-Dihydroxy-2-naphthoate -> H+ + CO2 + Diphosphate + 2 Reduced ferredoxin + Demethylphylloquinone | cytosol | - | - | -
homogenitisate phytyltransferase | H+ + Homogentisate + Phytyl diphosphate -> CO2 + Diphosphate + 2-Methyl-6-phytylquinol | cytosol | 2.5.1.115 | - | -
tocopherol cyclase (d) | 2-Methyl-6-phytylquinol -> delta-Tocopherol | cytosol | 5.5.1.24 | - | -
tocopherol O-methyltransferase(2) | S-Adenosyl-L-methionine + delta-Tocopherol <-> H+ + S-Adenosyl-L-homocysteine + beta-Tocopherol | cytosol | 2.1.1.95 | - | -
2-methyl-6-phytylbenzoquinone methyltransferase | S-Adenosyl-L-methionine + 2-Methyl-6-phytylquinol <-> H+ + S-Adenosyl-L-homocysteine + 2,3-Dimethyl-5-phytylquinol | cytosol | 2.1.1.295 | - | -
tocopherol cyclase (g) | 2,3-Dimethyl-5-phytylquinol <-> gamma-Tocopherol | cytosol | 5.5.1.24 | - | -
tocopherol O-methyltransferase | S-Adenosyl-L-methionine + gamma-Tocopherol <-> H+ + S-Adenosyl-L-homocysteine + alpha-Tocopherol | cytosol | 2.1.1.95 | - | -